# Valine, leucine and isoleucine degradation - Bacillus sp. PM8313
KEGG pathway bapm00280
Organism: Bacillus sp. PM8313 (Prokaryotes > Bacteria > Bacilli > Caryophanales)
Projected from a reference pathway through KEGG orthologs, so not all of it need apply to this organism.
Only part of this genome's gene assignments is listed here.
Class: Metabolism > Amino acid metabolism

Reactions:
- Enzyme N6-(dihydrolipoyl)lysine => Enzyme N6-(lipoyl)lysine. Enzyme N6-(dihydrolipoyl)lysine + NAD+ <=> Enzyme N6-(lipoyl)lysine + NADH + H+ (R07618, EC 1.8.1.4). Catalysed by dihydrolipoyl dehydrogenase: lpdA (K9N56_08450), lpdA (K9N56_14695).
